A KEGG organism pathway
Organism: Streptococcus pyogenes M1 476 (serotype M1) (Prokaryotes > Bacteria > Bacilli > Streptococcus)
Genes are placed on KEGG's reference pathway by orthology. The organism may not use every step.
Only part of this genome's gene assignments is listed here.

Reactions
3-Methyl-2-oxobutanoic acid => L-Valine. L-Valine + 2-Oxoglutarate <=> 3-Methyl-2-oxobutanoic acid + L-Glutamate (R01214, EC 2.6.1.42). Catalysed by branched-chain amino acid aminotransferase: bcaT (M1GAS476_0776).
(S)-3-Methyl-2-oxopentanoic acid => L-Isoleucine. L-Isoleucine + 2-Oxoglutarate <=> (S)-3-Methyl-2-oxopentanoic acid + L-Glutamate (R02199, EC 2.6.1.42). Catalysed by branched-chain amino acid aminotransferase: bcaT.
3-Methyl-2-oxobutanoic acid <=> L-Valine. L-Valine + Pyruvate <=> 3-Methyl-2-oxobutanoic acid + L-Alanine (R01215, EC 2.6.1.66). Catalysed by alanine-synthesizing transaminase: M1GAS476_1591.
L-Leucine <=> 4-Methyl-2-oxopentanoate. L-Leucine + 2-Oxoglutarate <=> 4-Methyl-2-oxopentanoate + L-Glutamate (R01090, EC 2.6.1.42). Catalysed by branched-chain amino acid aminotransferase: bcaT.

The pathway described above: Valine, leucine and isoleucine biosynthesis - Streptococcus pyogenes M1 476 (serotype M1)
KEGG pathway spym00290
Class: Metabolism > Amino acid metabolism
